One subsystem of Creole Potato Metabolic Model v1.3 - Criolla Colombia (oquinterol/GEMs-Phureja-Creole), a genome-scale metabolic model of an organism or community that the file does not name: 3 reactions.
The model file names no subsystems; reactions are grouped by the subsystem or pathway that their identifiers have in BiGG, VMH, KEGG or MetaCyc, so a group may be only a fragment of its pathway.

reaction | equation | compartment | EC | gene rule | PMID
CisAconEquiv | cis-Aconitate [d0] <-> cis-Aconitate [cytosol] | several | - | - | -
CisAconEquiv | cis-Aconitate [m0] <-> cis-Aconitate [cytosol] | several | - | - | -
CisAconEquiv | cis-Aconitate [compartment x0] <-> cis-Aconitate [cytosol] | several | - | - | -

Subsystem: itaconate biosynthesis I